One subsystem of KBase model GCF_001483845.1, a genome-scale metabolic model of Campylobacter coli: 11 reactions and 3 genes.
The model file names no subsystems; reactions are grouped by the subsystem or pathway that their identifiers have in BiGG, VMH, KEGG or MetaCyc, so a group may be only a fragment of its pathway.

- 2-Oxoglutarate + L-Tyrosine <=> L-Glutamate + p-hydroxyphenylpyruvate in the cytosol. L-Tyrosine:2-oxoglutarate aminotransferase (EC 2.6.1.1, 2.6.1.5, 2.6.1.57), encoded by (ATE51_RS09740 and ATE51_RS05280) or ATE51_RS08850.
- S-Adenosyl-L-methionine + 2-Octaprenyl-6-methoxy-1,4-benzoquinone => S-Adenosyl-homocysteine + H+ + 2-Octaprenyl-3-methyl-6-methoxy-1,4-benzoquinone in the cytosol. rxn03397_c0 (EC 2.1.1.201), no gene assigned.
- NADPH + O2 + H+ + 2-Octaprenyl-3-methyl-6-methoxy-1,4-benzoquinone => H2O + NADP + 2-Octaprenyl-3-methyl-5-hydroxy-6-methoxy-1,4-benzoquinone in the cytosol. 2-Octaprenyl-3-methyl-6-methoxy-1,4-benzoquinone ,NADPH2:oxygen oxidoreductase (EC 1.14.13.-), no gene assigned.
- S-Adenosyl-L-methionine + 2-Octaprenyl-3-methyl-5-hydroxy-6-methoxy-1,4-benzoquinone => S-Adenosyl-homocysteine + H+ + Ubiquinone-8 in the cytosol. 3-demethylubiquinone-9 3-o-methyltransferase (EC 2.1.1.64), no gene assigned.
- 4-Hydroxybenzoate + Farnesylfarnesylgeraniol => PPi + H+ + 3-Octaprenyl-4-hydroxybenzoate in the cytosol. all-trans-octaprenyl-diphosphate:4-hydroxybenzoate 3-octaprenyltransferase (EC 2.5.1.-, 2.5.1.39), no gene assigned.
- H+ + 3-Octaprenyl-4-hydroxybenzoate => CO2 + 2-Octaprenylphenol in the cytosol. 3-octaprenyl-4-hydroxybenzoate carboxy-lyase (EC 4.1.1.-), no gene assigned.
- Chorismate => Isochorismate in the cytosol. Chorismate hydroxymutase (EC 5.4.4.2, 5.4.99.6), no gene assigned.
- S-Adenosyl-L-methionine + 2-Octaprenyl-6-hydroxyphenol => S-Adenosyl-homocysteine + H+ + 2-Octaprenyl-6-methoxyphenol in the cytosol. S-adenosyl-L-methionine:3-(all-trans-octaprenyl)benzene-1,2-diol 2-O-methyltransferase (EC 2.1.1.222), no gene assigned.
- SHCHC => H2O + Succinylbenzoate in the cytosol. (1R,6R)-6-hydroxy-2-succinylcyclohexa-2,4-diene-1-carboxylate hydrolyase (2-succinylbenzoate-forming) (EC 4.2.1.113), no gene assigned.
- ATP + CoA + Succinylbenzoate => PPi + AMP + H+ + Succinylbenzoyl-CoA in the cytosol. O-Succinylbenzoate:CoA ligase (AMP-forming) (EC 6.2.1.26), no gene assigned.
- Succinylbenzoyl-CoA => CoA + 1-4-Dihydroxy-2-naphthoate in the cytosol. O-Succinylbenzoyl-CoA 1,4-dihydroxy-2-naphthoate-lyase (EC 4.1.3.36), no gene assigned.

Subsystem: Ubiquinone and other terpenoid-quinone biosynthesis